Oscillatoria-nigro-viridis (paromita98/RECONSTRUCTION-OF-GENOME-SCALE-METABOLIC-MODEL): capsanthin and capsorubin biosynthesis
Organism: an organism or community that the file does not name
4 reactions and 1 gene.

1. zeaxanthin,NADH:oxygen oxidoreductase (rxn04755_c0), EC 1.14.15.21, 1.14.13.90
   H+ + O2 + NADH + Zeaxanthin → H2O + NAD + Antheraxanthin  (cytosol)
   Genes: NC_019729_1_1905874_1907070

2. zeaxanthin,NADH:oxygen oxidoreductase (rxn04756_c0), EC 1.14.15.21, 1.14.13.90
   H+ + O2 + NADH + Antheraxanthin → H2O + NAD + Violaxanthin  (cytosol)
   Genes: NC_019729_1_1905874_1907070

3. zeaxanthin,NAD(P)H:oxygen oxidoreductase (rxn04979_c0), EC 1.14.15.21, 1.14.13.90
   H+ + O2 + NADPH + Antheraxanthin → H2O + NADP + Violaxanthin  (cytosol)
   Genes: NC_019729_1_1905874_1907070

4. zeaxanthin,NADPH:oxygen oxidoreductase (rxn04978_c0), EC 1.14.15.21, 1.14.13.90
   H+ + O2 + NADPH + Zeaxanthin → H2O + NADP + Antheraxanthin  (cytosol)
   Genes: NC_019729_1_1905874_1907070